Vitamin B6 metabolism in Ligilactobacillus animalis KCTC 3501 = DSM 20602
Subsystem of Lactobacillus animalis KCTC 3501 (Tjmoutinho/Lactobacillus), a genome-scale metabolic model of Ligilactobacillus animalis KCTC 3501 = DSM 20602. It holds 7 reactions and 6 genes.
The model file names no subsystems; reactions are grouped by the subsystem or pathway that their identifiers have in BiGG, VMH, KEGG or MetaCyc, so a group may be only a fragment of its pathway.

reaction | equation | compartment | EC | gene rule | PMID
rxn01331_c: D-erythrose 4-phosphate:NAD+ oxidoreductase | H2O + NAD + D-Erythrose4-phosphate → NADH + 2 H+ + 4-Phosphoerythronate | cytosol | 1.2.1.72 | 930942_._3_._peg_._1181 | -
rxn00124_c: ATP:pyridoxal 5'-phosphotransferase | ATP + Pyridoxal ⇌ ADP + Pyridoxal phosphate + H+ | cytosol | 2.7.1.35 | (930942_._3_._peg_._1537 or 930942_._3_._peg_._1639) or 930942_._3_._peg_._1611 | -
rxn03446_c: O-Phospho-4-hydroxy-L-threonine phospho-lyase (adding water) | H2O + 4-(Phosphonooxy)-threonine → Phosphate + 4-Hydroxy-L-threonine | cytosol | 4.2.3.1 | 930942_._3_._peg_._1609 | -
rxn01396_c: ATP:pyridoxine 5'-phosphotransferase | ATP + Pyridoxol ⇌ ADP + H+ + Pyridoxine phosphate | cytosol | 2.7.1.-, 2.7.1.35 | (930942_._3_._peg_._1537 or 930942_._3_._peg_._1639) or 930942_._3_._peg_._1611 | -
rxn01807_c: ATP:pyridoxal 5'-phosphotransferase | ATP + PM ⇌ ADP + H+ + Pyridoxamine phosphate | cytosol | 2.7.1.35 | (930942_._3_._peg_._1537 or 930942_._3_._peg_._1639) or 930942_._3_._peg_._1611 | -
rxn03445_c: O-Phospho-4-hydroxy-L-threonine:2-oxoglutarate aminotransferase | 2-Oxoglutarate + 4-(Phosphonooxy)-threonine ⇌ L-Glutamate + 2-Oxo-3-hydroxy-4-phosphobutanoate | cytosol | 2.6.1.52 | 930942_._3_._peg_._416 | -
rxn05144_c: Pyridoxal 5-phosphate synthase | L-Glutamine + Glyceraldehyde3-phosphate + D-Ribulose5-phosphate → 3 H2O + Phosphate + Pyridoxal phosphate + L-Glutamate + H+ | cytosol | - | - | -